Pathway: Metabolic pathways - Geobacillus genomosp. 3 (part 3 of 8)
KEGG pathway gjf01100
Organism: Geobacillus genomosp. 3 (Prokaryotes > Bacteria > Bacilli > Geobacillus)
Genes are placed on KEGG's reference pathway by orthology. The organism may not use every step.

PreQ1 biosynthesis, GTP => 7-Aminomethyl-7-deazaguanine (module M00988, complete in this genome):
2. Formamidopyrimidine nucleoside triphosphate <=> 2,5-Diaminopyrimidine nucleoside triphosphate. Reaction R05046 (M493_11390), as in step 2 of module M00126.
3. 2,5-Diaminopyrimidine nucleoside triphosphate <=> 2,5-Diamino-6-(5'-triphosphoryl-3',4'-trihydroxy-2'-oxopentyl)-amino-4-oxopyrimidine. Reaction R05048 (M493_11390), as in step 3 of module M00126.
4. 2,5-Diamino-6-(5'-triphosphoryl-3',4'-trihydroxy-2'-oxopentyl)-amino-4-oxopyrimidine <=> 7,8-Dihydroneopterin 3'-triphosphate. Reaction R04639 (M493_11390), as in step 4 of module M00126.
5. 7,8-Dihydroneopterin 3'-triphosphate <=> 6-Carboxy-5,6,7,8-tetrahydropterin. 7,8-Dihydroneopterin 3'-triphosphate + H2O <=> 6-Carboxy-5,6,7,8-tetrahydropterin + Acetaldehyde + Triphosphate (R09959, EC 4.1.2.50). Catalysed by 6-pyruvoyltetrahydropterin/6-carboxytetrahydropterin synthase: M493_05075.
6. 6-Carboxy-5,6,7,8-tetrahydropterin <=> 7-Carboxy-7-carbaguanine. 6-Carboxy-5,6,7,8-tetrahydropterin <=> 7-Carboxy-7-carbaguanine + Ammonia (R10002, EC 4.3.99.3). Catalysed by 7-carboxy-7-deazaguanine synthase: M493_05080.
7. 7-Carboxy-7-carbaguanine <=> 7-Cyano-7-carbaguanine. 2 ATP + Ammonia + 7-Carboxy-7-carbaguanine <=> 2 AMP + 2 Diphosphate + 7-Cyano-7-carbaguanine (R09978, EC 6.3.4.20). Catalysed by 7-cyano-7-deazaguanine synthase: M493_05070.
8. 7-Cyano-7-carbaguanine <=> 7-Aminomethyl-7-carbaguanine. 7-Aminomethyl-7-carbaguanine + 2 NADP+ <=> 7-Cyano-7-carbaguanine + 2 NADPH + 2 H+ (R07605, EC 1.7.1.13). Catalysed by 7-cyano-7-deazaguanine reductase: M493_05085.

Shikimate pathway, phosphoenolpyruvate + erythrose-4P => chorismate (module M00022, complete in this genome):
1. Phosphoenolpyruvate + D-Erythrose 4-phosphate <=> 2-Dehydro-3-deoxy-D-arabino-heptonate 7-phosphate. Phosphoenolpyruvate + D-Erythrose 4-phosphate + H2O <=> 2-Dehydro-3-deoxy-D-arabino-heptonate 7-phosphate + Orthophosphate (R01826, EC 2.5.1.54). Catalysed by 3-deoxy-7-phosphoheptulonate synthase / chorismate mutase: M493_14520.
2. 2-Dehydro-3-deoxy-D-arabino-heptonate 7-phosphate <=> 3-Dehydroquinate. 2-Dehydro-3-deoxy-D-arabino-heptonate 7-phosphate <=> 3-Dehydroquinate + Orthophosphate (R03083, EC 4.2.3.4). Catalysed by 3-dehydroquinate synthase: M493_11350.
3. 3-Dehydroquinate <=> 3-Dehydroshikimate. 3-Dehydroquinate <=> 3-Dehydroshikimate + H2O (R03084, EC 4.2.1.10). Catalysed by 3-dehydroquinate dehydratase I: M493_10515.
4. 3-Dehydroshikimate <=> Shikimate. Shikimate + NADP+ <=> 3-Dehydroshikimate + NADPH + H+ (R02413, EC 1.1.1.25). Catalysed by shikimate dehydrogenase: M493_13090.
5. Shikimate <=> Shikimate 3-phosphate. ATP + Shikimate <=> ADP + Shikimate 3-phosphate (R02412, EC 2.7.1.71). Catalysed by shikimate kinase: M493_10510.
6. Shikimate 3-phosphate <=> 5-O-(1-Carboxyvinyl)-3-phosphoshikimate. Phosphoenolpyruvate + Shikimate 3-phosphate <=> Orthophosphate + 5-O-(1-Carboxyvinyl)-3-phosphoshikimate (R03460, EC 2.5.1.19). Catalysed by 3-phosphoshikimate 1-carboxyvinyltransferase: M493_11300.
7. 5-O-(1-Carboxyvinyl)-3-phosphoshikimate <=> Chorismate. 5-O-(1-Carboxyvinyl)-3-phosphoshikimate <=> Chorismate + Orthophosphate (R01714, EC 4.2.3.5). Catalysed by chorismate synthase: M493_11355.

UDP-MurNAc biosynthesis, Fru-6P => UDP-MurNAc (module M00995, complete in this genome):
1. D-Fructose 6-phosphate <=> D-Glucosamine 6-phosphate. L-Glutamine + D-Fructose 6-phosphate <=> L-Glutamate + D-Glucosamine 6-phosphate (R00768, EC 2.6.1.16). Catalysed by glutamine---fructose-6-phosphate transaminase (isomerizing): M493_01175.
2. D-Glucosamine 6-phosphate <=> alpha-D-Glucosamine 1-phosphate. alpha-D-Glucosamine 1-phosphate <=> D-Glucosamine 6-phosphate (R02060, EC 5.4.2.10). Catalysed by phosphoglucosamine mutase: glmM (M493_01165).
3. alpha-D-Glucosamine 1-phosphate <=> N-Acetyl-alpha-D-glucosamine 1-phosphate. Acetyl-CoA + alpha-D-Glucosamine 1-phosphate <=> CoA + N-Acetyl-alpha-D-glucosamine 1-phosphate (R05332, EC 2.3.1.157). Catalysed by bifunctional UDP-N-acetylglucosamine pyrophosphorylase / glucosamine-1-phosphate N-acetyltransferase: glmU (M493_00470).
4. N-Acetyl-alpha-D-glucosamine 1-phosphate <=> UDP-N-acetyl-alpha-D-glucosamine. UTP + N-Acetyl-alpha-D-glucosamine 1-phosphate <=> Diphosphate + UDP-N-acetyl-alpha-D-glucosamine (R00416, EC 2.7.7.23). Catalysed by bifunctional UDP-N-acetylglucosamine pyrophosphorylase / glucosamine-1-phosphate N-acetyltransferase: glmU.
5. UDP-N-acetyl-alpha-D-glucosamine <=> UDP-N-acetyl-3-(1-carboxyvinyl)-D-glucosamine. Phosphoenolpyruvate + UDP-N-acetyl-alpha-D-glucosamine <=> UDP-N-acetyl-3-(1-carboxyvinyl)-D-glucosamine + Orthophosphate (R00660, EC 2.5.1.7). Catalysed by UDP-N-acetylglucosamine 1-carboxyvinyltransferase: M493_17490, M493_17705.
6. UDP-N-acetyl-3-(1-carboxyvinyl)-D-glucosamine <=> UDP-N-acetylmuramate. UDP-N-acetylmuramate + NAD+ <=> UDP-N-acetyl-3-(1-carboxyvinyl)-D-glucosamine + NADH + H+ (R03191, EC 1.3.1.98). Catalysed by UDP-N-acetylmuramate dehydrogenase: murB (M493_04710). Alternatively: UDP-N-acetylmuramate + NADP+ <=> UDP-N-acetyl-3-(1-carboxyvinyl)-D-glucosamine + NADPH + H+ (R03192, EC 1.3.1.98). Catalysed by UDP-N-acetylmuramate dehydrogenase: murB.

Glyoxylate cycle (module M00012, complete in this genome):
1. Acetyl-CoA + Oxaloacetate <=> Citrate. Reaction R00351 (M493_14190), as in step 1 of module M00009.
2. Citrate <=> cis-Aconitate. Reaction R01325 (M493_05850, M493_05880, M493_06845), as in step 2 of module M00009.
3. cis-Aconitate <=> Isocitrate. Reaction R01900 (M493_05850, M493_05880, M493_06845), as in step 2 of module M00009.
4. Isocitrate <=> Glyoxylate. Isocitrate <=> Succinate + Glyoxylate (R00479, EC 4.1.3.1). Catalysed by isocitrate/methylisocitrate lyase: M493_03525.
5. Acetyl-CoA + Glyoxylate <=> (S)-Malate. (S)-Malate + CoA <=> Acetyl-CoA + H2O + Glyoxylate (R00472, EC 2.3.3.9). Catalysed by malate synthase: M493_07920.
6. (S)-Malate <=> Oxaloacetate. Reaction R00342 (M493_14180), as in step 10 of module M00009.

Cysteine biosynthesis, methionine => cysteine (module M00609, complete in this genome):
1. L-Methionine <=> S-Adenosyl-L-methionine. Reaction R00177 (M493_14740), as in step 1 of module M00034.
2. S-Adenosyl-L-methionine <=> S-Adenosyl-L-homocysteine (R10404, EC 2.1.1.-). Catalysed by putative AdoMet-dependent methyltransferase: M493_13185.
3. S-Adenosyl-L-homocysteine <=> S-Ribosyl-L-homocysteine. S-Adenosyl-L-homocysteine + H2O <=> S-Ribosyl-L-homocysteine + Adenine (R00194, EC 3.2.2.9). Catalysed by adenosylhomocysteine nucleosidase: M493_13180.
4. S-Ribosyl-L-homocysteine <=> L-Homocysteine. S-Ribosyl-L-homocysteine <=> (S)-4,5-Dihydroxypentane-2,3-dione + L-Homocysteine (R01291, EC 4.4.1.21). Catalysed by S-ribosylhomocysteine lyase: M493_14810.
5. L-Homocysteine <=> L-Cystathionine. O-Acetyl-L-serine + L-Homocysteine <=> L-Cystathionine + Acetate (R10305, EC 2.5.1.134). Catalysed by cystathionine beta-synthase (O-acetyl-L-serine): M493_13175.
6. L-Cystathionine <=> L-Cysteine. L-Cystathionine + H2O <=> L-Cysteine + Ammonia + 2-Oxobutanoate (R01001, EC 4.4.1.1). Catalysed by cystathionine gamma-lyase / homocysteine desulfhydrase: M493_13170.

Ornithine biosynthesis, glutamate => ornithine (module M00028, complete in this genome):
1. L-Glutamate <=> N-Acetyl-L-glutamate. Acetyl-CoA + L-Glutamate <=> CoA + N-Acetyl-L-glutamate (R00259, EC 2.3.1.1). Catalysed by amino-acid N-acetyltransferase: M493_17250; glutamate N-acetyltransferase / amino-acid N-acetyltransferase: M493_04050.
2. N-Acetyl-L-glutamate <=> N-Acetyl-L-glutamate 5-phosphate. ATP + N-Acetyl-L-glutamate <=> ADP + N-Acetyl-L-glutamate 5-phosphate (R02649, EC 2.7.2.8). Catalysed by acetylglutamate kinase: M493_04055.
3. N-Acetyl-L-glutamate 5-phosphate <=> N-Acetyl-L-glutamate 5-semialdehyde. N-Acetyl-L-glutamate 5-semialdehyde + Orthophosphate + NADP+ <=> N-Acetyl-L-glutamate 5-phosphate + NADPH + H+ (R03443, EC 1.2.1.38). Catalysed by N-acetyl-gamma-glutamyl-phosphate reductase: M493_04045.
4. N-Acetyl-L-glutamate 5-semialdehyde <=> N-Acetylornithine. N-Acetylornithine + 2-Oxoglutarate <=> N-Acetyl-L-glutamate 5-semialdehyde + L-Glutamate (R02283, EC 2.6.1.11). Catalysed by acetylornithine/N-succinyldiaminopimelate aminotransferase: argD (M493_04060).
5. N-Acetylornithine <=> L-Ornithine. N-Acetylornithine + L-Glutamate <=> L-Ornithine + N-Acetyl-L-glutamate (R02282, EC 2.3.1.35). Catalysed by glutamate N-acetyltransferase / amino-acid N-acetyltransferase: M493_04050.

Guanine ribonucleotide biosynthesis, IMP => GDP,GTP (module M00050, complete in this genome):
1. IMP <=> Xanthosine 5'-phosphate. IMP + NAD+ + H2O <=> Xanthosine 5'-phosphate + NADH + H+ (R01130, EC 1.1.1.205). Catalysed by IMP dehydrogenase: M493_00275.
2. Xanthosine 5'-phosphate <=> GMP. ATP + Xanthosine 5'-phosphate + Ammonia <=> AMP + Diphosphate + GMP (R01230, EC 6.3.5.2). Catalysed by GMP synthase (glutamine-hydrolysing): M493_01640. Alternatively: ATP + Xanthosine 5'-phosphate + L-Glutamine + H2O <=> AMP + Diphosphate + GMP + L-Glutamate (R01231, EC 6.3.5.2). Catalysed by GMP synthase (glutamine-hydrolysing): M493_01640.
3. GMP <=> GDP. ATP + GMP <=> ADP + GDP (R00332, EC 2.7.4.8). Catalysed by guanylate kinase: M493_05925.
4. GDP <=> GTP. ATP + GDP <=> ADP + GTP (R00330, EC 2.7.4.6). Catalysed by nucleoside-diphosphate kinase: M493_11365.

Pyrimidine ribonucleotide biosynthesis, UMP => UDP/UTP,CDP/CTP (module M00052, complete in this genome):
1. UMP <=> UDP. ATP + UMP <=> ADP + UDP (R00158, EC 2.7.4.22). Catalysed by uridylate kinase: pyrH (M493_06350).
2. UDP <=> UTP. ATP + UDP <=> ADP + UTP (R00156, EC 2.7.4.6). Catalysed by nucleoside-diphosphate kinase: M493_11365.
3. UTP <=> CTP. ATP + UTP + Ammonia <=> ADP + Orthophosphate + CTP (R00571, EC 6.3.4.2). Catalysed by CTP synthase: pyrG (M493_17730). Alternatively: ATP + UTP + L-Glutamine + H2O <=> ADP + Orthophosphate + CTP + L-Glutamate (R00573, EC 6.3.4.2). Catalysed by CTP synthase: pyrG.
4. CTP <=> CDP. ATP + CDP <=> ADP + CTP (R00570, EC 2.7.4.6). Catalysed by nucleoside-diphosphate kinase: M493_11365.

NAD biosynthesis, aspartate => quinolinate => NAD (module M00115, complete in this genome):
1. L-Aspartate <=> Iminoaspartate. L-Aspartate + Oxygen <=> Iminoaspartate + Hydrogen peroxide (R00481, EC 1.4.3.16). Catalysed by L-aspartate oxidase: M493_13480.
2. Iminoaspartate <=> Quinolinate. Quinolinate + 2 H2O + Orthophosphate <=> Iminoaspartate + Glycerone phosphate (R04292, EC 2.5.1.72). Catalysed by quinolinate synthase: M493_13470.
3. Quinolinate <=> Nicotinate D-ribonucleotide. Nicotinate D-ribonucleotide + Diphosphate + CO2 <=> Quinolinate + 5-Phospho-alpha-D-ribose 1-diphosphate (R03348, EC 2.4.2.19). Catalysed by nicotinate-nucleotide pyrophosphorylase (carboxylating): M493_13475.
4. Nicotinate D-ribonucleotide <=> Deamino-NAD+. ATP + Nicotinate D-ribonucleotide <=> Diphosphate + Deamino-NAD+ (R03005, EC 2.7.7.18). Catalysed by nicotinate-nucleotide adenylyltransferase: M493_13080.
5. Deamino-NAD+ <=> NAD+. ATP + Deamino-NAD+ + Ammonia <=> AMP + Diphosphate + NAD+ (R00189, EC 6.3.1.5). Catalysed by NAD+ synthase: M493_13455.

Pantothenate biosynthesis, valine/L-aspartate => pantothenate (module M00119, complete in this genome):
1. L-Valine <=> 3-Methyl-2-oxobutanoic acid. Reaction R01214 (M493_13795), as in step 5 of module M00019.
2. 3-Methyl-2-oxobutanoic acid <=> 2-Dehydropantoate. 5,10-Methylenetetrahydrofolate + 3-Methyl-2-oxobutanoic acid + H2O <=> Tetrahydrofolate + 2-Dehydropantoate (R01226, EC 2.1.2.11). Catalysed by 3-methyl-2-oxobutanoate hydroxymethyltransferase: panB (M493_11215).
3. 2-Dehydropantoate <=> (R)-Pantoate. (R)-Pantoate + NADP+ <=> 2-Dehydropantoate + NADPH + H+ (R02472, EC 1.1.1.169). Catalysed by 2-dehydropantoate 2-reductase: M493_03195, M493_05630.
4. New starting compound: L-Aspartate <=> beta-Alanine. L-Aspartate <=> beta-Alanine + CO2 (R00489, EC 4.1.1.11). Catalysed by aspartate 1-decarboxylase: M493_11205.
5. (R)-Pantoate + beta-Alanine <=> Pantothenate. ATP + (R)-Pantoate + beta-Alanine <=> AMP + Diphosphate + Pantothenate (R02473, EC 6.3.2.1). Catalysed by pantoate--beta-alanine ligase: M493_11210.

Pentose phosphate pathway, non-oxidative phase, fructose-6P => ribose-5P (module M00007, complete in this genome):
1. D-Fructose 6-phosphate + D-Glyceraldehyde 3-phosphate <=> D-Erythrose 4-phosphate + D-Xylulose 5-phosphate (R01067, EC 2.2.1.1). Catalysed by transketolase: M493_06770, M493_17170, M493_17175.
2. D-Erythrose 4-phosphate + D-Fructose 6-phosphate <=> Sedoheptulose 7-phosphate + D-Glyceraldehyde 3-phosphate. Sedoheptulose 7-phosphate + D-Glyceraldehyde 3-phosphate <=> D-Erythrose 4-phosphate + D-Fructose 6-phosphate (R08575, EC 2.2.1.2). Catalysed by transaldolase: M493_17710.
3. Sedoheptulose 7-phosphate + D-Glyceraldehyde 3-phosphate <=> D-Ribose 5-phosphate + D-Xylulose 5-phosphate (R01641, EC 2.2.1.1). Catalysed by transketolase: M493_06770, M493_17170, M493_17175.
4. D-Xylulose 5-phosphate <=> D-Ribulose 5-phosphate. D-Ribulose 5-phosphate <=> D-Xylulose 5-phosphate (R01529, EC 5.1.3.1). Catalysed by ribulose-phosphate 3-epimerase: M493_05980.
5. D-Ribulose 5-phosphate <=> D-Ribose 5-phosphate. D-Ribose 5-phosphate <=> D-Ribulose 5-phosphate (R01056, EC 5.3.1.6). Catalysed by ribose 5-phosphate isomerase B: M493_17625.

Coenzyme A biosynthesis, pantothenate => CoA (module M00120, complete in this genome):
1. Pantothenate <=> D-4'-Phosphopantothenate. ATP + Pantothenate <=> ADP + D-4'-Phosphopantothenate (R03018, EC 2.7.1.33). Catalysed by type III pantothenate kinase: M493_00590.
2. D-4'-Phosphopantothenate <=> (R)-4'-Phosphopantothenoyl-L-cysteine. CTP + D-4'-Phosphopantothenate + L-Cysteine <=> CMP + Diphosphate + (R)-4'-Phosphopantothenoyl-L-cysteine (R04231, EC 6.3.2.5). Catalysed by phosphopantothenoylcysteine decarboxylase / phosphopantothenate---cysteine ligase: M493_05935.
3. (R)-4'-Phosphopantothenoyl-L-cysteine <=> Pantetheine 4'-phosphate. (R)-4'-Phosphopantothenoyl-L-cysteine <=> Pantetheine 4'-phosphate + CO2 (R03269, EC 4.1.1.36). Catalysed by phosphopantothenoylcysteine decarboxylase / phosphopantothenate---cysteine ligase: M493_05935.
4. Pantetheine 4'-phosphate <=> Dephospho-CoA. ATP + Pantetheine 4'-phosphate <=> Diphosphate + Dephospho-CoA (R03035, EC 2.7.7.3). Catalysed by pantetheine-phosphate adenylyltransferase: M493_05585.
5. Dephospho-CoA <=> CoA. ATP + Dephospho-CoA <=> ADP + CoA (R00130, EC 2.7.1.24). Catalysed by dephospho-CoA kinase: M493_14150.

Biotin biosynthesis, pimeloyl-ACP/CoA => biotin (module M00123, complete in this genome):
1. Pimeloyl-[acyl-carrier protein] <=> 8-Amino-7-oxononanoate. Pimeloyl-[acyl-carrier protein] + L-Alanine <=> 8-Amino-7-oxononanoate + Acyl-carrier protein + CO2 (R10124, EC 2.3.1.47). Catalysed by 8-amino-7-oxononanoate synthase: M493_10875.
2. New starting compound: Pimeloyl-CoA <=> 8-Amino-7-oxononanoate. Pimeloyl-CoA + L-Alanine <=> 8-Amino-7-oxononanoate + CoA + CO2 (R03210, EC 2.3.1.47). Catalysed by 8-amino-7-oxononanoate synthase: M493_10875.
3. 8-Amino-7-oxononanoate <=> 7,8-Diaminononanoate. S-Adenosyl-L-methionine + 8-Amino-7-oxononanoate <=> S-Adenosyl-4-methylthio-2-oxobutanoate + 7,8-Diaminononanoate (R03231, EC 2.6.1.62). Catalysed by adenosylmethionine---8-amino-7-oxononanoate aminotransferase: M493_15705.
4. 7,8-Diaminononanoate <=> Dethiobiotin. ATP + 7,8-Diaminononanoate + CO2 <=> ADP + Orthophosphate + Dethiobiotin (R03182, EC 6.3.3.3). Catalysed by dethiobiotin synthetase: M493_15710.
5. Dethiobiotin <=> Biotin. Dethiobiotin + Sulfur donor + 2 S-Adenosyl-L-methionine + 2 e- + 2 H+ <=> Biotin + 2 L-Methionine + 2 5'-Deoxyadenosine (R01078, EC 2.8.1.6). Catalysed by biotin synthase: M493_08110.

Molybdenum cofactor biosynthesis, GTP => molybdenum cofactor (module M00880, complete in this genome):
1. GTP <=> (8S)-3',8-Cyclo-7,8-dihydroguanosine 5'-triphosphate. GTP + S-Adenosyl-L-methionine + Reduced acceptor <=> (8S)-3',8-Cyclo-7,8-dihydroguanosine 5'-triphosphate + 5'-Deoxyadenosine + L-Methionine + Acceptor (R09394, EC 4.1.99.22). Catalysed by GTP 3',8-cyclase: M493_03995.
2. (8S)-3',8-Cyclo-7,8-dihydroguanosine 5'-triphosphate <=> Precursor Z. (8S)-3',8-Cyclo-7,8-dihydroguanosine 5'-triphosphate + H2O <=> Precursor Z + Diphosphate (R11372, EC 4.6.1.17). Catalysed by cyclic pyranopterin monophosphate synthase: M493_01560.
3. Precursor Z <=> Molybdopterin. Precursor Z + 2 Thiocarboxy-[sulfur-carrier protein] <=> Molybdopterin + 2 Sulfur-carrier protein (R09395, EC 2.8.1.12). Catalysed by molybdopterin synthase catalytic subunit: M493_04020.
4. Molybdopterin <=> Adenylated molybdopterin. ATP + Molybdopterin <=> Diphosphate + Adenylated molybdopterin (R09726, EC 2.7.7.75). Catalysed by molybdopterin adenylyltransferase: M493_14305.
5. Adenylated molybdopterin <=> Molybdoenzyme molybdenum cofactor. Adenylated molybdopterin + Molybdate <=> Molybdoenzyme molybdenum cofactor + AMP + H2O (R09735, EC 2.10.1.1). Catalysed by molybdopterin molybdotransferase: M493_04010.

Adenine ribonucleotide biosynthesis, IMP => ADP,ATP (module M00049, complete in this genome):
1. IMP <=> N6-(1,2-Dicarboxyethyl)-AMP. GTP + IMP + L-Aspartate <=> GDP + Orthophosphate + N6-(1,2-Dicarboxyethyl)-AMP (R01135, EC 6.3.4.4). Catalysed by adenylosuccinate synthase: M493_18260.
2. N6-(1,2-Dicarboxyethyl)-AMP <=> AMP. N6-(1,2-Dicarboxyethyl)-AMP <=> Fumarate + AMP (R01083, EC 4.3.2.2). Catalysed by adenylosuccinate lyase: M493_01690.
3. AMP <=> ADP. ATP + AMP <=> 2 ADP (R00127, EC 2.7.4.3). Catalysed by adenylate kinase: M493_00980.
4. ADP <=> ATP. ATP + NDP <=> ADP + Nucleoside triphosphate (R00331, EC 2.7.4.6). Catalysed by nucleoside-diphosphate kinase: M493_11365.

Polyamine biosynthesis, arginine => agmatine => putrescine => spermidine (module M00133, complete in this genome):
1. L-Arginine <=> Agmatine. L-Arginine <=> Agmatine + CO2 (R00566, EC 4.1.1.19). Catalysed by arginine decarboxylase: M493_05405.
2. Agmatine <=> Putrescine. Agmatine + H2O <=> Putrescine + Urea (R01157, EC 3.5.3.11). Catalysed by agmatinase: M493_17805.
3. New starting compound: S-Adenosyl-L-methionine <=> S-Adenosylmethioninamine. Reaction R00178 (M493_07120, M493_14135), as in step 2 of module M00034.
4. S-Adenosylmethioninamine + Putrescine <=> Spermidine. Reaction R01920 (M493_08785, M493_08915, M493_17810), as in step 3 of module M00034.

Formaldehyde assimilation, ribulose monophosphate pathway (module M00345, complete in this genome):
1. D-Ribulose 5-phosphate + Formaldehyde <=> D-arabino-Hex-3-ulose 6-phosphate (R05338, EC 4.1.2.43). Catalysed by 3-hexulose-6-phosphate synthase: M493_16830.
2. D-arabino-Hex-3-ulose 6-phosphate <=> D-Fructose 6-phosphate (R05339, EC 5.3.1.27). Catalysed by 6-phospho-3-hexuloisomerase: M493_16825.
3. D-Fructose 6-phosphate <=> D-Fructose 1,6-bisphosphate. Reaction R00756 (M493_14210, M493_17155), as in step 3 of module M00001.
4. D-Fructose 1,6-bisphosphate <=> D-Glyceraldehyde 3-phosphate. Reaction R01068 (M493_17715), as in step 4 of module M00001.

Histidine degradation, histidine => N-formiminoglutamate => glutamate (module M00045, complete in this genome):
1. L-Histidine <=> Urocanate. L-Histidine <=> Urocanate + Ammonia (R01168, EC 4.3.1.3). Catalysed by histidine ammonia-lyase: M493_02290.
2. Urocanate <=> 4-Imidazolone-5-propanoate. 4-Imidazolone-5-propanoate <=> Urocanate + H2O (R02914, EC 4.2.1.49). Catalysed by urocanate hydratase: M493_06940.
3. 4-Imidazolone-5-propanoate <=> N-Formimino-L-glutamate. 4-Imidazolone-5-propanoate + H2O <=> N-Formimino-L-glutamate (R02288, EC 3.5.2.7). Catalysed by imidazolonepropionase: M493_06945.
4. N-Formimino-L-glutamate <=> N-Formyl-L-glutamate. Reaction R02286. No gene is listed for this step.
5. N-Formyl-L-glutamate <=> L-Glutamate. Reaction R00525. No gene is listed for this step.
* Alternative to steps 4-5: N-Formimino-L-glutamate <=> L-Glutamate. N-Formimino-L-glutamate + H2O <=> L-Glutamate + Formamide (R02285, EC 3.5.3.8). Catalysed by formiminoglutamase: M493_06930.

Assimilatory sulfate reduction, sulfate => H2S (module M00176, complete in this genome):
1. Sulfate <=> Adenylyl sulfate. ATP + Sulfate <=> Diphosphate + Adenylyl sulfate (R00529, EC 2.7.7.4). Catalysed by sulfate adenylyltransferase: sat (M493_02445).
2. Adenylyl sulfate <=> 3'-Phosphoadenylyl sulfate. ATP + Adenylyl sulfate <=> ADP + 3'-Phosphoadenylyl sulfate (R00509, EC 2.7.1.25). Catalysed by adenylylsulfate kinase: M493_02440.
3. 3'-Phosphoadenylyl sulfate <=> Sulfite. Thioredoxin + 3'-Phosphoadenylyl sulfate <=> Thioredoxin disulfide + Sulfite + Adenosine 3',5'-bisphosphate (R02021, EC 1.8.4.8). Catalysed by phosphoadenosine phosphosulfate reductase: M493_02455.
4. Sulfite <=> Hydrogen sulfide. Hydrogen sulfide + 3 NADP+ + 3 H2O <=> Sulfite + 3 NADPH + 3 H+ (R00858, EC 1.8.1.2). Catalysed by sulfite reductase (NADPH) flavoprotein alpha-component: cysJ (M493_07185); sulfite reductase (NADPH) hemoprotein beta-component: M493_07190.

Glycine cleavage system (module M00621, complete in this genome):
1. Glycine + Lipoylprotein <=> [Protein]-S8-aminomethyldihydrolipoyllysine + CO2 (R03425, EC 1.4.4.2). Catalysed by glycine cleavage system P protein (glycine dehydrogenase) subunit 1: M493_12585; glycine cleavage system P protein (glycine dehydrogenase) subunit 2: M493_12580.
2. [Protein]-S8-aminomethyldihydrolipoyllysine + Tetrahydrofolate <=> Dihydrolipoylprotein + 5,10-Methylenetetrahydrofolate + Ammonia (R04125, EC 2.1.2.10). Catalysed by glycine cleavage system T protein (aminomethyltransferase): M493_12590.
3. Dihydrolipoylprotein <=> Lipoylprotein. Dihydrolipoylprotein + NAD+ <=> Lipoylprotein + NADH + H+ (R03815, EC 1.8.1.4). Catalysed by dihydrolipoyl dehydrogenase: M493_05385, M493_12335.
4. From the substrate of step 2: Glycine + Tetrahydrofolate <=> Ammonia + 5,10-Methylenetetrahydrofolate. Glycine + Tetrahydrofolate + NAD+ <=> 5,10-Methylenetetrahydrofolate + Ammonia + CO2 + NADH + H+ (R01221, EC 1.4.1.27). Catalysed by glycine cleavage system P protein (glycine dehydrogenase) subunit 1: M493_12585; glycine cleavage system P protein (glycine dehydrogenase) subunit 2: M493_12580; dihydrolipoyl dehydrogenase: M493_05385, M493_12335; glycine cleavage system T protein (aminomethyltransferase): M493_12590; glycine cleavage system H protein: M493_15635.

Galactose degradation, Leloir pathway, galactose => alpha-D-glucose-1P (module M00632, complete in this genome):
1. D-Galactose <=> alpha-D-Galactose (R10619, EC 5.1.3.3). Catalysed by aldose 1-epimerase: M493_09770, M493_09815.
2. alpha-D-Galactose <=> alpha-D-Galactose 1-phosphate. ATP + alpha-D-Galactose <=> ADP + alpha-D-Galactose 1-phosphate (R01092, EC 2.7.1.6). Catalysed by galactokinase: M493_11055.
3. alpha-D-Galactose 1-phosphate + UDP-glucose <=> UDP-alpha-D-galactose + D-Glucose 1-phosphate. UDP-glucose + alpha-D-Galactose 1-phosphate <=> D-Glucose 1-phosphate + UDP-alpha-D-galactose (R00955, EC 2.7.7.12). Catalysed by UDPglucose--hexose-1-phosphate uridylyltransferase: M493_11045.
4. UDP-alpha-D-galactose <=> UDP-glucose. UDP-glucose <=> UDP-alpha-D-galactose (R00291, EC 5.1.3.2). Catalysed by UDP-glucose 4-epimerase: M493_11050, M493_18210.

Leucine biosynthesis, 2-oxoisovalerate => 2-oxoisocaproate (module M00432, complete in this genome):
1. 3-Methyl-2-oxobutanoic acid + Acetyl-CoA <=> alpha-Isopropylmalate. alpha-Isopropylmalate + CoA <=> Acetyl-CoA + 3-Methyl-2-oxobutanoic acid + H2O (R01213, EC 2.3.3.13). Catalysed by 2-isopropylmalate synthase: M493_13770.
2. alpha-Isopropylmalate => (2R,3S)-3-Isopropylmalate. alpha-Isopropylmalate <=> 2-Isopropylmaleate + H2O (R03968, EC 4.2.1.33). Catalysed by 3-isopropylmalate/(R)-2-methylmalate dehydratase large subunit: M493_13760; 3-isopropylmalate/(R)-2-methylmalate dehydratase small subunit: M493_13755. Then: (2R,3S)-3-Isopropylmalate <=> 2-Isopropylmaleate + H2O (R04001, EC 4.2.1.33). Catalysed by 3-isopropylmalate/(R)-2-methylmalate dehydratase large subunit: M493_13760; 3-isopropylmalate/(R)-2-methylmalate dehydratase small subunit: M493_13755.
3. (2R,3S)-3-Isopropylmalate <=> 4-Methyl-2-oxopentanoate. (2R,3S)-3-Isopropylmalate + NAD+ <=> (2S)-2-Isopropyl-3-oxosuccinate + NADH + H+ (R04426, EC 1.1.1.85). Catalysed by 3-isopropylmalate dehydrogenase: M493_13765. Then: 4-Methyl-2-oxopentanoate + CO2 <=> (2S)-2-Isopropyl-3-oxosuccinate (R01652). Non-enzymatic.

Fatty acid biosynthesis, initiation (module M00082, complete in this genome):
1. Acetyl-CoA <=> Malonyl-CoA. ATP + Acetyl-CoA + HCO3- <=> ADP + Orthophosphate + Malonyl-CoA (R00742, EC 6.4.1.2). Catalysed by acetyl-CoA carboxylase, biotin carboxylase subunit: M493_08270, M493_12450; acetyl-CoA carboxylase carboxyl transferase subunit alpha: M493_14215; acetyl-CoA carboxylase carboxyl transferase subunit beta: M493_14220; acetyl-CoA carboxylase biotin carboxyl carrier protein: M493_08275, M493_12455.
2. Malonyl-CoA <=> Malonyl-[acyl-carrier protein]. Malonyl-CoA + Acyl-carrier protein <=> CoA + Malonyl-[acyl-carrier protein] (R01626, EC 2.3.1.39). Catalysed by [acyl-carrier-protein] S-malonyltransferase: M493_06040.
3. From the substrate of step 1: Acetyl-CoA <=> Acetyl-[acyl-carrier protein]. Reaction R01624. No gene is listed for this step.
4. Acetyl-[acyl-carrier protein] + Malonyl-[acyl-carrier protein] <=> Acetoacetyl-[acp]. Reaction R04355 (M493_04125), as in step 1 of module M00083.
* Alternative to steps 3-4: Acetyl-CoA + Malonyl-[acyl-carrier protein] <=> Acetoacetyl-[acp]. Acetyl-CoA + Malonyl-[acyl-carrier protein] <=> Acetoacetyl-[acp] + CoA + CO2 (R10707, EC 2.3.1.180). Catalysed by 3-oxoacyl-[acyl-carrier-protein] synthase III: M493_04120.

Glycogen biosynthesis, glucose-1P => glycogen/starch (module M00854, complete in this genome):
1. D-Glucose 1-phosphate <=> UDP-glucose. UTP + D-Glucose 1-phosphate <=> Diphosphate + UDP-glucose (R00289, EC 2.7.7.9). Catalysed by UTP--glucose-1-phosphate uridylyltransferase: M493_04320, M493_17025, M493_17350.
2. UDP-glucose <=> Amylose. Reaction R00292. No gene is listed for this step.
3. From the substrate of step 1: D-Glucose 1-phosphate <=> ADP-glucose. ATP + D-Glucose 1-phosphate <=> Diphosphate + ADP-glucose (R00948, EC 2.7.7.27). Catalysed by glucose-1-phosphate adenylyltransferase: M493_14940, glgC (M493_14945).
4. ADP-glucose <=> Amylose. ADP-glucose + Amylose <=> ADP + Amylose (R02421, EC 2.4.1.21). Catalysed by starch synthase: M493_14935.
5. Amylose <=> Starch (R02110, EC 2.4.1.18). Catalysed by 1,4-alpha-glucan branching enzyme: M493_14950.

Proline metabolism (module M00972, complete in this genome):
1. L-Ornithine <=> L-Glutamate 5-semialdehyde. L-Ornithine + 2-Oxoglutarate <=> L-Glutamate 5-semialdehyde + L-Glutamate (R00667, EC 2.6.1.13). Catalysed by ornithine--oxo-acid transaminase: rocD (M493_01240).
2. L-Glutamate 5-semialdehyde <=> (S)-1-Pyrroline-5-carboxylate. L-Glutamate 5-semialdehyde <=> (S)-1-Pyrroline-5-carboxylate + H2O (R03314). Non-enzymatic.
3. (S)-1-Pyrroline-5-carboxylate <=> L-Proline. L-Proline + NAD+ <=> (S)-1-Pyrroline-5-carboxylate + NADH + H+ (R01248, EC 1.5.1.2). Catalysed by pyrroline-5-carboxylate reductase: M493_12000. Alternatively: L-Proline + NADP+ <=> (S)-1-Pyrroline-5-carboxylate + NADPH + H+ (R01251, EC 1.5.1.2). Catalysed by pyrroline-5-carboxylate reductase: M493_12000.
4. L-Proline <=> (S)-1-Pyrroline-5-carboxylate. L-Proline + Quinone <=> (S)-1-Pyrroline-5-carboxylate + Hydroquinone (R01253, EC 1.5.5.2). Catalysed by proline dehydrogenase: M493_15665.

Thiamine salvage pathway, HMP/HET => TMP (module M00899, complete in this genome):
1. 5-(2-Hydroxyethyl)-4-methylthiazole <=> 4-Methyl-5-(2-phosphooxyethyl)thiazole. ATP + 5-(2-Hydroxyethyl)-4-methylthiazole <=> ADP + 4-Methyl-5-(2-phosphooxyethyl)thiazole (R04448, EC 2.7.1.50). Catalysed by hydroxyethylthiazole kinase: M493_07805.
2. New starting compound: 4-Amino-5-hydroxymethyl-2-methylpyrimidine <=> 4-Amino-2-methyl-5-(phosphooxymethyl)pyrimidine. ATP + 4-Amino-5-hydroxymethyl-2-methylpyrimidine <=> ADP + 4-Amino-2-methyl-5-(phosphooxymethyl)pyrimidine (R03471, EC 2.7.1.49). Catalysed by hydroxymethylpyrimidine/phosphomethylpyrimidine kinase: M493_07810.
3. 4-Amino-2-methyl-5-(phosphooxymethyl)pyrimidine <=> 4-Amino-5-hydroxymethyl-2-methylpyrimidine diphosphate. ATP + 4-Amino-2-methyl-5-(phosphooxymethyl)pyrimidine <=> ADP + 4-Amino-5-hydroxymethyl-2-methylpyrimidine diphosphate (R04509, EC 2.7.4.7). Catalysed by hydroxymethylpyrimidine/phosphomethylpyrimidine kinase: M493_07810.
4. 4-Amino-5-hydroxymethyl-2-methylpyrimidine diphosphate + 4-Methyl-5-(2-phosphooxyethyl)thiazole <=> Thiamin monophosphate. 4-Amino-5-hydroxymethyl-2-methylpyrimidine diphosphate + 4-Methyl-5-(2-phosphooxyethyl)thiazole <=> Diphosphate + Thiamin monophosphate (R03223, EC 2.5.1.3). Catalysed by thiamine-phosphate pyrophosphorylase: thiE (M493_07815).

Proline biosynthesis, glutamate => proline (module M00015, complete in this genome):
1. L-Glutamate <=> L-Glutamyl 5-phosphate. ATP + L-Glutamate <=> ADP + L-Glutamyl 5-phosphate (R00239, EC 2.7.2.11). Catalysed by glutamate 5-kinase: M493_10490.
2. L-Glutamyl 5-phosphate <=> L-Glutamate 5-semialdehyde. L-Glutamate 5-semialdehyde + Orthophosphate + NADP+ <=> L-Glutamyl 5-phosphate + NADPH + H+ (R03313, EC 1.2.1.41). Catalysed by glutamate-5-semialdehyde dehydrogenase: proA (M493_10495).
3. L-Glutamate 5-semialdehyde <=> (S)-1-Pyrroline-5-carboxylate. L-Glutamate 5-semialdehyde <=> (S)-1-Pyrroline-5-carboxylate + H2O (R03314). Non-enzymatic.
4. (S)-1-Pyrroline-5-carboxylate <=> L-Proline. Reaction R01251 (M493_12000), as in step 3 of module M00972.

Assimilatory nitrate reduction, nitrate => ammonia (module M00531, complete in this genome):
1. Nitrate <=> Nitrite. Nitrite + Acceptor + H2O <=> Nitrate + Reduced acceptor (R00798, EC 1.7.99.-). Catalysed by nitrate reductase / nitrite oxidoreductase, alpha subunit: M493_03965, M493_09420; nitrate reductase / nitrite oxidoreductase, beta subunit: M493_03970, M493_09425; assimilatory nitrate reductase catalytic subunit: M493_09630; nitrate reductase gamma subunit: M493_03980, M493_09435.
2. Nitrite <=> Ammonia. Ammonia + 3 NAD+ + 2 H2O <=> Nitrite + 3 NADH + 3 H+ (R00787, EC 1.7.1.4). Catalysed by nitrite reductase [NAD(P)H] small subunit: M493_09635; nitrite reductase [NAD(P)H] large subunit: M493_09640. Alternatively: Ammonia + 3 NADP+ + 2 H2O <=> Nitrite + 3 NADPH + 3 H+ (R00789, EC 1.7.1.4). Catalysed by nitrite reductase [NAD(P)H] small subunit: M493_09635; nitrite reductase [NAD(P)H] large subunit: M493_09640.

Pyruvate oxidation, pyruvate => acetyl-CoA (module M00307, complete in this genome):
1. Pyruvate + Thiamin diphosphate => 2-(alpha-Hydroxyethyl)thiamine diphosphate. Pyruvate + Thiamin diphosphate <=> 2-(alpha-Hydroxyethyl)thiamine diphosphate + CO2 (R00014, EC 1.2.4.1, 2.2.1.6). Catalysed by pyruvate dehydrogenase E1 component subunit alpha: M493_05370, M493_16675; pyruvate dehydrogenase E1 component subunit beta: M493_05375, M493_16670; acetolactate synthase I/II/III large subunit: M493_02205, M493_03955, M493_13785; acetolactate synthase I/III small subunit: M493_13780.
2. 2-(alpha-Hydroxyethyl)thiamine diphosphate + Enzyme N6-(lipoyl)lysine <=> [Dihydrolipoyllysine-residue acetyltransferase] S-acetyldihydrolipoyllysine + Thiamin diphosphate (R03270, EC 1.2.4.1). Catalysed by pyruvate dehydrogenase E1 component subunit alpha: M493_05370, M493_16675; pyruvate dehydrogenase E1 component subunit beta: M493_05375, M493_16670.
3. [Dihydrolipoyllysine-residue acetyltransferase] S-acetyldihydrolipoyllysine => Acetyl-CoA + Enzyme N6-(dihydrolipoyl)lysine. Acetyl-CoA + Enzyme N6-(dihydrolipoyl)lysine <=> CoA + [Dihydrolipoyllysine-residue acetyltransferase] S-acetyldihydrolipoyllysine (R02569, EC 2.3.1.12). Catalysed by pyruvate dehydrogenase E2 component (dihydrolipoyllysine-residue acetyltransferase): M493_05380, M493_16680.
